Lactobacillus iners UPII 143-D (Tjmoutinho/Lactobacillus): Propanoate metabolism
Organism: Lactobacillus iners
5 reactions and 6 genes.
The model file names no subsystems; reactions are grouped by the subsystem or pathway that their identifiers have in BiGG, VMH, KEGG or MetaCyc, so a group may be only a fragment of its pathway.

reaction | equation | compartment | EC | gene rule | PMID
rxn00258_c: Malonyl-CoA:pyruvate carboxytransferase | Pyruvate + Malonyl-CoA <=> Acetyl-CoA + Oxaloacetate | cytosol | 2.1.3.1 | 928327_._3_._peg_._683 | -
rxn00678_c: (S)-2-Methyl-3-oxopropanoyl-CoA:pyruvate carboxyltransferase | Pyruvate + D-methylmalonyl-CoA <=> Oxaloacetate + Propionyl-CoA | cytosol | 2.1.3.1 | 928327_._3_._peg_._683 | -
rxn00670_c: propanoyl-CoA:phosphate propanoyltransferase | Phosphate + Propionyl-CoA <=> CoA + Propionyl phosphate | cytosol | 2.3.1.-, 2.3.1.222, 2.3.1.8 | 928327_._3_._peg_._626 | -
rxn00985_c: ATP:propanoate phosphotransferase | ATP + Propionate <=> ADP + Propionyl phosphate | cytosol | 2.7.2.1, 2.7.2.15 | 928327_._3_._peg_._589 or 928327_._3_._peg_._637 | -
rxn00741_c: 2-Hydroxybutyrate:NAD+ oxidoreductase | NAD + 2-Hydroxybutyrate <=> NADH + H+ + 2-Oxobutyrate | cytosol | 1.1.1.27 | 928327_._3_._peg_._1129 or 928327_._3_._peg_._141 | -